Path2Models BMID000000142328: Thiamine metabolism
Organism: Neisseria meningitidis serogroup B (strain alpha710)
9 reactions and 7 genes.
The model assigns no subsystems; reactions are grouped by the KEGG pathway of their KEGG reaction, so a group may be only a fragment of its pathway. Arrows are two-way because the pipeline did not curate directions.

- 2-iminoacetate ⇌ glycine in the intracellular. glycine oxidase (EC 1.4.3.19), encoded by NMBB_2377. KEGG R07463.
- L-cysteine zwitterion + [Enzyme]-cysteine ⇌ L-alanine zwitterion + [Enzyme]-S-sulfanylcysteine in the intracellular. L-cysteine:[ThiI] sulfurtransferase (EC 2.8.1.7), encoded by NMBB_1530. KEGG R07460.
- 2-Methyl-4-amino-5-hydroxymethylpyrimidine diphosphate + ADP ⇌ ATP + 4-amino-2-methyl-5-phosphonatomethylpyrimidine(2-) in the intracellular. ATP:4-amino-2-methyl-5-phosphomethylpyrimidine phosphotransferase (EC 2.7.4.7), encoded by NMBB_1851. KEGG R04509.
- H(+) + ADP + 4-amino-2-methyl-5-phosphonatomethylpyrimidine(2-) ⇌ ATP + 4-amino-5-hydroxymethyl-2-methylpyrimidine in the intracellular. ATP:4-amino-5-hydroxymethyl-2-methylpyrimidine 5-phosphotransferase (EC 2.7.1.49), encoded by NMBB_1851. KEGG R03471.
- 4-amino-5-hydroxymethyl-2-methylpyrimidine ⇌ 5-amino-1-(5-phosphonato-D-ribosyl)imidazol-3-ium in the intracellular. R03472, encoded by NMBB_2339. KEGG R03472.
- H(+) + 2-Methyl-4-amino-5-hydroxymethylpyrimidine diphosphate + 4-methyl-5-(2-phosphonatooxyethyl)thiazole(2-) ⇌ diphosphate(3-) + thiamine(1+) monophosphate(2-) in the intracellular. 2-methyl-4-amino-5-hydroxymethylpyrimidine-diphosphate:4-methyl-5-(2-phosphoethyl)-thiazole 2-methyl-4-aminopyridine-5-methenyltransferase (EC 2.5.1.3), encoded by NMBB_2378. KEGG R03223.
- ATP + thiamine(1+) monophosphate(2-) ⇌ ADP + Thiamine diphosphate in the intracellular. ATP:thiamin-phosphate phosphotransferase (EC 2.7.4.16), encoded by NMBB_0424. KEGG R00617.
- H2O + Thiamine diphosphate ⇌ H(+) + thiamine(1+) monophosphate(2-) + phosphate in the intracellular. Thiamin diphosphate phosphohydrolase (EC 3.6.1.15), encoded by NMBB_0424. KEGG R00615.
- H(+) + pyruvate + D-glyceraldehyde 3-phosphate ⇌ CO(2) + 1-deoxy-D-xylulose 5-phosphate(2-) in the intracellular. 1-Deoxy-D-xylulose-5-phosphate pyruvate-lyase (carboxylating) (EC 2.2.1.7), encoded by NMBB_2130. KEGG R05636.

Genes: NMBB_0424, NMBB_2377, NMBB_1530, NMBB_2339, NMBB_1851, NMBB_2378, NMBB_2130